Sulfur metabolism in Bacillus cereus HuA3 9
Subsystem of AGORA2 Bacillus cereus HuA3 9, a genome-scale metabolic model of Bacillus cereus HuA3 9, version 2.01. It holds 12 reactions and 26 genes.

1. S-Alkyl-L-cysteine S-oxide alkyl-sulfenate-lyase
   S-Alkyl-L-cysteine S-oxide ⇌ 2-aminoacrylic acid + Alkyl sulfenate  (cytosol)
   Genes: WP_016096107.1 or IGA_RS19320 or WP_002067265.1 or IGA_RS26285

2. Adenosine phosphosulfate reductase (Menaquinol), EC 1.8.4.8
   Menaquinol 8 + Phosphoadenosine phosphosulfate → 2 H+ + Menaquinone 8 + adenosine 3,5-bismonophosphate(4-) + Sulfite  (cytosol)
   Genes: 1053205.3.899_12.peg

3. AMP,sulfite:glutathione-disulfide oxidoreductase
   AMP + Oxidized glutathione + 2 H+ + Sulfite → 5-adenylyl sulfate(2-) + 2 Reduced glutathione  (cytosol)
   Genes: WP_016093704.1

4. Thiosulfate thiol sulfurtransferase
   2 Reduced glutathione + thiosulfate(2-) ⇌ Oxidized glutathione + Hydrogen sulfide + Sulfite  (cytosol)
   Genes: IGA_RS18660 or IGA_RS18490 or WP_002067246.1 or WP_002015930.1 or WP_002034158.1

5. Sulfite reductase (ferredoxin), EC 1.8.7.1
   3 Oxidized ferredoxin + 3 H2O + Hydrogen sulfide ⇌ 3 Reduced ferredoxin + 2 H+ + Sulfite  (cytosol)
   Genes: IGA_RS04265

6. sulfite reductase (NADPH2), EC 1.8.1.2
   5 H+ + 3 NADPH + Sulfite → 3 H2O + Hydrogen sulfide + 3 NADP+  (cytosol)
   Genes: 1053205.3.2686_15.peg

7. thiol-containing-reductant:hydroperoxide oxidoreductase
   2 Aryl thiol + Hydroperoxide ⇌ H2O + alcohol + Oxidized thiol-containing reductant (R-S-S-R)  (cytosol)
   Genes: WP_000924420.1 or WP_016097043.1

8. 2-mercaptoethanesulfonate,acetoacetate:NADP+ oxidoreductase
   Acetoacetate + Coenzyme M + NADP+ ⇌ CO2 + NADPH + 2-(2-Oxopropylthio)ethanesulfonate  (cytosol)
   Genes: WP_016096552.1

9. S-Methyl-3-phospho-1-thio-D-glycerate phosphohydrolase
   H2O + S-Methyl-3-phospho-1-thio-D-glycerate ⇌ H+ + S-Methyl-1-thio-D-glycerate + phosphate  (cytosol)
   Genes: IGA_RS00720 or WP_002165541.1 or IGA_RS14835 or WP_016094140.1

10. Sulfoacetaldehyde acetyltransferase, EC 2.3.3.15
   phosphate + Sulfoacetaldehyde → Acetyl phosphate + H+ + Sulfite  (cytosol)
   Genes: IGA_RS00200

11. AMP,sulfite:thioredoxin-disulfide oxidoreductase(adenosine-5-phosphosulfate-forming), EC 1.8.4.10
   H2O + Phosphoadenosine phosphosulfate + Reduced thioredoxin → AMP + 2 H+ + phosphate + Sulfite + Oxidized thioredoxin  (cytosol)
   Genes: IGA_RS04280 and IGA_RS04280

12. Thioredoxin reductase (EC 1.8.1.9)
   H+ + NADPH + Oxidized thioredoxin ⇌ NADP+ + Reduced thioredoxin  (cytosol)
   Genes: IGA_RS26185 or IGA_RS03910 or IGA_RS25235 or IGA_RS28595